Primary amine metabolism in Escherichia coli BCE032 MS 12
Subsystem of AGORA2 Escherichia coli BCE032 MS 12, a genome-scale metabolic model of Escherichia coli BCE032 MS 12, version 2.01. It holds 3 reactions and 4 genes.

- p-Hydroxyphenylethanolamine ⇌ (4-hydroxyphenyl)acetaldehyde + Ammonium in the cytosol. Octopamine hydro-lyase (deaminating), encoded by WP_001319848.1 or ECBCE032MS12_RS12235.
- FAD + H2O + trimethylamine → FADH2 + H+ + Trimethylamine N-oxide in the cytosol. NADH:trimethylamine-N-oxide oxidoreductase, irreversible, encoded by ECBCE032MS12_RS10135 or ECBCE032MS12_RS05345.
- 2 H+ + NADH + Trimethylamine N-oxide → H2O + NAD+ + trimethylamine in the cytosol. NADH:trimethylamine-N-oxide oxidorductase, irreversible, encoded by ECBCE032MS12_RS10135 or ECBCE032MS12_RS05345.

Genes: ECBCE032MS12_RS10135, ECBCE032MS12_RS05345, WP_001319848.1, ECBCE032MS12_RS12235